Transport [ce, erm] in Saccharomyces cerevisiae S288C
Subsystem of The Consensus Genome-Scale Metabolic Model of Yeast (hongzhonglu/digital_cell_course), a genome-scale metabolic model of Saccharomyces cerevisiae S288C. It holds 60 reactions and 2 genes.

- 1-phosphatidyl-1D-myo-inositol (1-16:0, 2-16:1) [endoplasmic reticulum membrane] <=> 1-phosphatidyl-1D-myo-inositol (1-16:0, 2-16:1) [cell envelope]. 1-phosphatidyl-1D-myo-inositol (1-16:0, 2-16:1) transport, ER membrane-cell envelope, no gene assigned.
- 1-phosphatidyl-1D-myo-inositol (1-16:1, 2-16:1) [endoplasmic reticulum membrane] <=> 1-phosphatidyl-1D-myo-inositol (1-16:1, 2-16:1) [cell envelope]. 1-phosphatidyl-1D-myo-inositol (1-16:1, 2-16:1) transport, ER membrane-cell envelope, no gene assigned.
- 1-phosphatidyl-1D-myo-inositol (1-18:0, 2-16:1) [endoplasmic reticulum membrane] <=> 1-phosphatidyl-1D-myo-inositol (1-18:0, 2-16:1) [cell envelope]. 1-phosphatidyl-1D-myo-inositol (1-18:0, 2-16:1) transport, ER membrane-cell envelope, no gene assigned.
- 1-phosphatidyl-1D-myo-inositol (1-18:1, 2-16:1) [endoplasmic reticulum membrane] <=> 1-phosphatidyl-1D-myo-inositol (1-18:1, 2-16:1) [cell envelope]. 1-phosphatidyl-1D-myo-inositol (1-18:1, 2-16:1) transport, ER membrane-cell envelope, no gene assigned.
- 1-phosphatidyl-1D-myo-inositol (1-16:0, 2-18:1) [endoplasmic reticulum membrane] <=> 1-phosphatidyl-1D-myo-inositol (1-16:0, 2-18:1) [cell envelope]. 1-phosphatidyl-1D-myo-inositol (1-16:0, 2-18:1) transport, ER membrane-cell envelope, no gene assigned.
- 1-phosphatidyl-1D-myo-inositol (1-16:1, 2-18:1) [endoplasmic reticulum membrane] <=> 1-phosphatidyl-1D-myo-inositol (1-16:1, 2-18:1) [cell envelope]. 1-phosphatidyl-1D-myo-inositol (1-16:1, 2-18:1) transport, ER membrane-cell envelope, no gene assigned.
- 1-phosphatidyl-1D-myo-inositol (1-18:0, 2-18:1) [endoplasmic reticulum membrane] <=> 1-phosphatidyl-1D-myo-inositol (1-18:0, 2-18:1) [cell envelope]. 1-phosphatidyl-1D-myo-inositol (1-18:0, 2-18:1) transport, ER membrane-cell envelope, no gene assigned.
- 1-phosphatidyl-1D-myo-inositol (1-18:1, 2-18:1) [endoplasmic reticulum membrane] <=> 1-phosphatidyl-1D-myo-inositol (1-18:1, 2-18:1) [cell envelope]. 1-phosphatidyl-1D-myo-inositol (1-18:1, 2-18:1) transport, ER membrane-cell envelope, no gene assigned.
- phosphatidylcholine (1-16:0, 2-16:1) [endoplasmic reticulum membrane] <=> phosphatidylcholine (1-16:0, 2-16:1) [cell envelope]. phosphatidylcholine (1-16:0, 2-16:1) transport, ER membrane-cell envelope, no gene assigned.
- phosphatidylcholine (1-16:1, 2-16:1) [endoplasmic reticulum membrane] <=> phosphatidylcholine (1-16:1, 2-16:1) [cell envelope]. phosphatidylcholine (1-16:1, 2-16:1) transport, ER membrane-cell envelope, no gene assigned.
- phosphatidylcholine (1-18:0, 2-16:1) [endoplasmic reticulum membrane] <=> phosphatidylcholine (1-18:0, 2-16:1) [cell envelope]. phosphatidylcholine (1-18:0, 2-16:1) transport, ER membrane-cell envelope, no gene assigned.
- phosphatidylcholine (1-18:1, 2-16:1) [endoplasmic reticulum membrane] <=> phosphatidylcholine (1-18:1, 2-16:1) [cell envelope]. phosphatidylcholine (1-18:1, 2-16:1) transport, ER membrane-cell envelope, no gene assigned.
- phosphatidylcholine (1-16:0, 2-18:1) [endoplasmic reticulum membrane] <=> phosphatidylcholine (1-16:0, 2-18:1) [cell envelope]. phosphatidylcholine (1-16:0, 2-18:1) transport, ER membrane-cell envelope, no gene assigned.
- phosphatidylcholine (1-16:1, 2-18:1) [endoplasmic reticulum membrane] <=> phosphatidylcholine (1-16:1, 2-18:1) [cell envelope]. phosphatidylcholine (1-16:1, 2-18:1) transport, ER membrane-cell envelope, no gene assigned.
- phosphatidylcholine (1-18:0, 2-18:1) [endoplasmic reticulum membrane] <=> phosphatidylcholine (1-18:0, 2-18:1) [cell envelope]. phosphatidylcholine (1-18:0, 2-18:1) transport, ER membrane-cell envelope, no gene assigned.
- phosphatidylcholine (1-18:1, 2-18:1) [endoplasmic reticulum membrane] <=> phosphatidylcholine (1-18:1, 2-18:1) [cell envelope]. phosphatidylcholine (1-18:1, 2-18:1) transport, ER membrane-cell envelope, no gene assigned.
- phosphatidylethanolamine (1-16:0, 2-16:1) [endoplasmic reticulum membrane] <=> phosphatidylethanolamine (1-16:0, 2-16:1) [cell envelope]. phosphatidylethanolamine (1-16:0, 2-16:1) transport, ER membrane-cell envelope, encoded by DRS2.
- phosphatidylethanolamine (1-16:1, 2-16:1) [endoplasmic reticulum membrane] <=> phosphatidylethanolamine (1-16:1, 2-16:1) [cell envelope]. phosphatidylethanolamine (1-16:1, 2-16:1) transport, ER membrane-cell envelope, encoded by DRS2.
- phosphatidylethanolamine (1-18:0, 2-16:1) [endoplasmic reticulum membrane] <=> phosphatidylethanolamine (1-18:0, 2-16:1) [cell envelope]. phosphatidylethanolamine (1-18:0, 2-16:1) transport, ER membrane-cell envelope, encoded by DRS2.
- phosphatidylethanolamine (1-18:1, 2-16:1) [endoplasmic reticulum membrane] <=> phosphatidylethanolamine (1-18:1, 2-16:1) [cell envelope]. phosphatidylethanolamine (1-18:1, 2-16:1) transport, ER membrane-cell envelope, encoded by DRS2.
- phosphatidylethanolamine (1-16:0, 2-18:1) [endoplasmic reticulum membrane] <=> phosphatidylethanolamine (1-16:0, 2-18:1) [cell envelope]. phosphatidylethanolamine (1-16:0, 2-18:1) transport, ER membrane-cell envelope, encoded by DRS2.
- phosphatidylethanolamine (1-16:1, 2-18:1) [endoplasmic reticulum membrane] <=> phosphatidylethanolamine (1-16:1, 2-18:1) [cell envelope]. phosphatidylethanolamine (1-16:1, 2-18:1) transport, ER membrane-cell envelope, encoded by DRS2.
- phosphatidylethanolamine (1-18:0, 2-18:1) [endoplasmic reticulum membrane] <=> phosphatidylethanolamine (1-18:0, 2-18:1) [cell envelope]. phosphatidylethanolamine (1-18:0, 2-18:1) transport, ER membrane-cell envelope, encoded by DRS2.
- phosphatidylethanolamine (1-18:1, 2-18:1) [endoplasmic reticulum membrane] <=> phosphatidylethanolamine (1-18:1, 2-18:1) [cell envelope]. phosphatidylethanolamine (1-18:1, 2-18:1) transport, ER membrane-cell envelope, encoded by DRS2.
- phosphatidyl-L-serine (1-16:0, 2-16:1) [endoplasmic reticulum membrane] <=> phosphatidyl-L-serine (1-16:0, 2-16:1) [cell envelope]. phosphatidyl-L-serine (1-16:0, 2-16:1) transport, ER membrane-cell envelope, encoded by NEO1.
- phosphatidyl-L-serine (1-16:1, 2-16:1) [endoplasmic reticulum membrane] <=> phosphatidyl-L-serine (1-16:1, 2-16:1) [cell envelope]. phosphatidyl-L-serine (1-16:1, 2-16:1) transport, ER membrane-cell envelope, encoded by NEO1.
- phosphatidyl-L-serine (1-18:0, 2-16:1) [endoplasmic reticulum membrane] <=> phosphatidyl-L-serine (1-18:0, 2-16:1) [cell envelope]. phosphatidyl-L-serine (1-18:0, 2-16:1) transport, ER membrane-cell envelope, encoded by NEO1.
- phosphatidyl-L-serine (1-18:1, 2-16:1) [endoplasmic reticulum membrane] <=> phosphatidyl-L-serine (1-18:1, 2-16:1) [cell envelope]. phosphatidyl-L-serine (1-18:1, 2-16:1) transport, ER membrane-cell envelope, encoded by NEO1.
- phosphatidyl-L-serine (1-16:0, 2-18:1) [endoplasmic reticulum membrane] <=> phosphatidyl-L-serine (1-16:0, 2-18:1) [cell envelope]. phosphatidyl-L-serine (1-16:0, 2-18:1) transport, ER membrane-cell envelope, encoded by NEO1.
- phosphatidyl-L-serine (1-16:1, 2-18:1) [endoplasmic reticulum membrane] <=> phosphatidyl-L-serine (1-16:1, 2-18:1) [cell envelope]. phosphatidyl-L-serine (1-16:1, 2-18:1) transport, ER membrane-cell envelope, encoded by NEO1.
- phosphatidyl-L-serine (1-18:0, 2-18:1) [endoplasmic reticulum membrane] <=> phosphatidyl-L-serine (1-18:0, 2-18:1) [cell envelope]. phosphatidyl-L-serine (1-18:0, 2-18:1) transport, ER membrane-cell envelope, encoded by NEO1.
- phosphatidyl-L-serine (1-18:1, 2-18:1) [endoplasmic reticulum membrane] <=> phosphatidyl-L-serine (1-18:1, 2-18:1) [cell envelope]. phosphatidyl-L-serine (1-18:1, 2-18:1) transport, ER membrane-cell envelope, encoded by NEO1.
- lignoceric acid [cell envelope] <=> lignoceric acid [endoplasmic reticulum membrane]. lignoceric acid transport, cell envelope-ER membrane, no gene assigned. MetaNetX MNXR128298.
- cerotic acid [cell envelope] <=> cerotic acid [endoplasmic reticulum membrane]. cerotic acid transport, cell envelope-ER membrane, no gene assigned. MetaNetX MNXR136128.
- phosphatidate (1-16:0, 2-16:1) [cell envelope] <=> phosphatidate (1-16:0, 2-16:1) [endoplasmic reticulum membrane]. phosphatidate (1-16:0, 2-16:1) transport, cell envelope-ER membrane, no gene assigned.
- phosphatidate (1-16:1, 2-16:1) [cell envelope] <=> phosphatidate (1-16:1, 2-16:1) [endoplasmic reticulum membrane]. phosphatidate (1-16:1, 2-16:1) transport, cell envelope-ER membrane, no gene assigned.
- phosphatidate (1-18:0, 2-16:1) [cell envelope] <=> phosphatidate (1-18:0, 2-16:1) [endoplasmic reticulum membrane]. phosphatidate (1-18:0, 2-16:1) transport, cell envelope-ER membrane, no gene assigned.
- phosphatidate (1-18:1, 2-16:1) [cell envelope] <=> phosphatidate (1-18:1, 2-16:1) [endoplasmic reticulum membrane]. phosphatidate (1-18:1, 2-16:1) transport, cell envelope-ER membrane, no gene assigned.
- phosphatidate (1-16:0, 2-18:1) [cell envelope] <=> phosphatidate (1-16:0, 2-18:1) [endoplasmic reticulum membrane]. phosphatidate (1-16:0, 2-18:1) transport, cell envelope-ER membrane, no gene assigned.
- phosphatidate (1-16:1, 2-18:1) [cell envelope] <=> phosphatidate (1-16:1, 2-18:1) [endoplasmic reticulum membrane]. phosphatidate (1-16:1, 2-18:1) transport, cell envelope-ER membrane, no gene assigned.
- phosphatidate (1-18:0, 2-18:1) [cell envelope] <=> phosphatidate (1-18:0, 2-18:1) [endoplasmic reticulum membrane]. phosphatidate (1-18:0, 2-18:1) transport, cell envelope-ER membrane, no gene assigned.
- phosphatidate (1-18:1, 2-18:1) [cell envelope] <=> phosphatidate (1-18:1, 2-18:1) [endoplasmic reticulum membrane]. phosphatidate (1-18:1, 2-18:1) transport, cell envelope-ER membrane, no gene assigned.
- 1-phosphatidyl-1D-myo-inositol 4-phosphate (1-16:0, 2-16:1) [cell envelope] <=> 1-phosphatidyl-1D-myo-inositol 4-phosphate (1-16:0, 2-16:1) [endoplasmic reticulum membrane]. 1-phosphatidyl-1D-myo-inositol 4-phosphate (1-16:0, 2-16:1) transport, cell envelope-ER membrane, no gene assigned.
- 1-phosphatidyl-1D-myo-inositol 4-phosphate (1-16:1, 2-16:1) [cell envelope] <=> 1-phosphatidyl-1D-myo-inositol 4-phosphate (1-16:1, 2-16:1) [endoplasmic reticulum membrane]. 1-phosphatidyl-1D-myo-inositol 4-phosphate (1-16:1, 2-16:1) transport, cell envelope-ER membrane, no gene assigned.
- 1-phosphatidyl-1D-myo-inositol 4-phosphate (1-18:0, 2-16:1) [cell envelope] <=> 1-phosphatidyl-1D-myo-inositol 4-phosphate (1-18:0, 2-16:1) [endoplasmic reticulum membrane]. 1-phosphatidyl-1D-myo-inositol 4-phosphate (1-18:0, 2-16:1) transport, cell envelope-ER membrane, no gene assigned.
- 1-phosphatidyl-1D-myo-inositol 4-phosphate (1-18:1, 2-16:1) [cell envelope] <=> 1-phosphatidyl-1D-myo-inositol 4-phosphate (1-18:1, 2-16:1) [endoplasmic reticulum membrane]. 1-phosphatidyl-1D-myo-inositol 4-phosphate (1-18:1, 2-16:1) transport, cell envelope-ER membrane, no gene assigned.
- 1-phosphatidyl-1D-myo-inositol 4-phosphate (1-16:0, 2-18:1) [cell envelope] <=> 1-phosphatidyl-1D-myo-inositol 4-phosphate (1-16:0, 2-18:1) [endoplasmic reticulum membrane]. 1-phosphatidyl-1D-myo-inositol 4-phosphate (1-16:0, 2-18:1) transport, cell envelope-ER membrane, no gene assigned.
- 1-phosphatidyl-1D-myo-inositol 4-phosphate (1-16:1, 2-18:1) [cell envelope] <=> 1-phosphatidyl-1D-myo-inositol 4-phosphate (1-16:1, 2-18:1) [endoplasmic reticulum membrane]. 1-phosphatidyl-1D-myo-inositol 4-phosphate (1-16:1, 2-18:1) transport, cell envelope-ER membrane, no gene assigned.
- 1-phosphatidyl-1D-myo-inositol 4-phosphate (1-18:0, 2-18:1) [cell envelope] <=> 1-phosphatidyl-1D-myo-inositol 4-phosphate (1-18:0, 2-18:1) [endoplasmic reticulum membrane]. 1-phosphatidyl-1D-myo-inositol 4-phosphate (1-18:0, 2-18:1) transport, cell envelope-ER membrane, no gene assigned.
- 1-phosphatidyl-1D-myo-inositol 4-phosphate (1-18:1, 2-18:1) [cell envelope] <=> 1-phosphatidyl-1D-myo-inositol 4-phosphate (1-18:1, 2-18:1) [endoplasmic reticulum membrane]. 1-phosphatidyl-1D-myo-inositol 4-phosphate (1-18:1, 2-18:1) transport, cell envelope-ER membrane, no gene assigned.
- 1-phosphatidyl-1D-myo-inositol 4,5-bisphosphate (1-16:0, 2-16:1) [cell envelope] <=> 1-phosphatidyl-1D-myo-inositol 4,5-bisphosphate (1-16:0, 2-16:1) [endoplasmic reticulum membrane]. 1-phosphatidyl-1D-myo-inositol 4,5-bisphosphate (1-16:0, 2-16:1) transport, cell envelope-ER membrane, no gene assigned.
- 1-phosphatidyl-1D-myo-inositol 4,5-bisphosphate (1-16:1, 2-16:1) [cell envelope] <=> 1-phosphatidyl-1D-myo-inositol 4,5-bisphosphate (1-16:1, 2-16:1) [endoplasmic reticulum membrane]. 1-phosphatidyl-1D-myo-inositol 4,5-bisphosphate (1-16:1, 2-16:1) transport, cell envelope-ER membrane, no gene assigned.
- 1-phosphatidyl-1D-myo-inositol 4,5-bisphosphate (1-18:0, 2-16:1) [cell envelope] <=> 1-phosphatidyl-1D-myo-inositol 4,5-bisphosphate (1-18:0, 2-16:1) [endoplasmic reticulum membrane]. 1-phosphatidyl-1D-myo-inositol 4,5-bisphosphate (1-18:0, 2-16:1) transport, cell envelope-ER membrane, no gene assigned.
- 1-phosphatidyl-1D-myo-inositol 4,5-bisphosphate (1-18:1, 2-16:1) [cell envelope] <=> 1-phosphatidyl-1D-myo-inositol 4,5-bisphosphate (1-18:1, 2-16:1) [endoplasmic reticulum membrane]. 1-phosphatidyl-1D-myo-inositol 4,5-bisphosphate (1-18:1, 2-16:1) transport, cell envelope-ER membrane, no gene assigned.
- 1-phosphatidyl-1D-myo-inositol 4,5-bisphosphate (1-16:0, 2-18:1) [cell envelope] <=> 1-phosphatidyl-1D-myo-inositol 4,5-bisphosphate (1-16:0, 2-18:1) [endoplasmic reticulum membrane]. 1-phosphatidyl-1D-myo-inositol 4,5-bisphosphate (1-16:0, 2-18:1) transport, cell envelope-ER membrane, no gene assigned.
- 1-phosphatidyl-1D-myo-inositol 4,5-bisphosphate (1-16:1, 2-18:1) [cell envelope] <=> 1-phosphatidyl-1D-myo-inositol 4,5-bisphosphate (1-16:1, 2-18:1) [endoplasmic reticulum membrane]. 1-phosphatidyl-1D-myo-inositol 4,5-bisphosphate (1-16:1, 2-18:1) transport, cell envelope-ER membrane, no gene assigned.
- 1-phosphatidyl-1D-myo-inositol 4,5-bisphosphate (1-18:0, 2-18:1) [cell envelope] <=> 1-phosphatidyl-1D-myo-inositol 4,5-bisphosphate (1-18:0, 2-18:1) [endoplasmic reticulum membrane]. 1-phosphatidyl-1D-myo-inositol 4,5-bisphosphate (1-18:0, 2-18:1) transport, cell envelope-ER membrane, no gene assigned.
- 1-phosphatidyl-1D-myo-inositol 4,5-bisphosphate (1-18:1, 2-18:1) [cell envelope] <=> 1-phosphatidyl-1D-myo-inositol 4,5-bisphosphate (1-18:1, 2-18:1) [endoplasmic reticulum membrane]. 1-phosphatidyl-1D-myo-inositol 4,5-bisphosphate (1-18:1, 2-18:1) transport, cell envelope-ER membrane, no gene assigned.
- zymosteryl palmitoleate [endoplasmic reticulum membrane] <=> zymosteryl palmitoleate [cell envelope]. zymosteryl palmitoleate transport, ER membrane-cell envelope, no gene assigned.
- zymosteryl oleate [endoplasmic reticulum membrane] <=> zymosteryl oleate [cell envelope]. zymosteryl oleate transport, ER membrane-cell envelope, no gene assigned.